Benzoate degradation in an organism or community that the file does not name
Subsystem of Salmonella_SEED_model (hariszaf/Salmonella-infantis-GEM), a genome-scale metabolic model of an organism or community that the file does not name. It holds 3 reactions and 2 genes.
The model file names no subsystems; reactions are grouped by the subsystem or pathway that their identifiers have in BiGG, VMH, KEGG or MetaCyc, so a group may be only a fragment of its pathway.

1. rxn11610, EC 3.7.1.-
   H2O + 4-Carboxy-2-hydroxymuconate semialdehyde ⇌ Formate + H+ + 4-Methylene-2-oxoglutarate  (cytosol_0)
   Genes: fig|6666666.963724.peg.4520

2. rxn03871, EC 3.1.2.-
   H2O + 2-Oxocyclohexane-1-carbonyl-CoA ⇌ 2 H+ + Pimeloyl-CoA  (cytosol_0)
   Genes: fig|6666666.963724.peg.2157

3. rxn03873, EC 3.7.1.-, 3.7.1.21
   2 H2O + 6-Ketoxycyclohex-1-ene-1-carboxyl-CoA ⇌ H+ + 3-Hydroxypimelyl-CoA  (cytosol_0)
   Genes: fig|6666666.963724.peg.4520